One subsystem of AGORA 1.03 Lactobacillus ultunensis DSM 16047, a genome-scale metabolic model of Lactobacillus ultunensis DSM 16047: 8 reactions and 9 genes.

1. Acetyl-L,L-diaminopimelate aminotransferase
   2-Oxoglutarate + N6-Acetyl-LL-2,6-diaminoheptanedioate <-> N Acetyl L 2 amino 6 oxopimelate + L-glutamate(1-)  (cytosol)
   Genes: 525365.3.peg.175 or 525365.3.peg.246 or 525365.3.peg.562

2. 6-Amino-2-oxohexanoate cyclation
   6-amino-2-oxohexanoic acid <-> 1-piperideine-2-carboxylate + H2O  (cytosol)

3. N-acetyl-L,L-diaminopimelate deacetylase irreversible
   H2O + N6-Acetyl-LL-2,6-diaminoheptanedioate -> LL-2,6-Diaminoheptanedioate + acetate  (cytosol)
   Genes: 525365.3.peg.172

4. diaminopimelate epimerase, EC 5.1.1.7
   LL-2,6-Diaminoheptanedioate <-> meso-2,6-Diaminoheptanedioate  (cytosol)
   Genes: 525365.3.peg.168

5. diaminopimelate decarboxylase, EC 4.1.1.20
   meso-2,6-Diaminoheptanedioate + H+ -> CO2 + L-lysinium(1+)  (cytosol)
   Genes: 525365.3.peg.170

6. dihydrodipicolinate synthase
   L-Aspartate 4-semialdehyde + pyruvate -> 2,3-Dihydrodipicolinate + 2 H2O + H+  (cytosol)
   Genes: 525365.3.peg.173 or 525365.3.peg.371

7. dihydrodipicolinate reductase (NADPH), EC 1.3.1.26
   2,3-Dihydrodipicolinate + H+ + NADPH -> NADP+ + 2,3,4,5-Tetrahydrodipicolinate  (cytosol)
   Genes: 525365.3.peg.174

8. L-2-Amino-6-oxopimelate conversion to 2,3,4,5-Tetrahydrodipicolinate (spontaneous)
   L-2-Amino-6-oxopimelate -> H2O + H+ + 2,3,4,5-Tetrahydrodipicolinate  (cytosol)

Genes: 525365.3.peg.175, 525365.3.peg.246, 525365.3.peg.562, 525365.3.peg.172, 525365.3.peg.170, 525365.3.peg.168, 525365.3.peg.174, 525365.3.peg.173, 525365.3.peg.371

Subsystem: Lysine metabolism